AGORA2 Acinetobacter haemolyticus TG21157: Glyoxylate and dicarboxylate metabolism
Organism: Acinetobacter haemolyticus TG21157
12 reactions and 24 genes.

reaction | equation | compartment | EC | gene rule | PMID
FORAMD: formamidase | Formamide + Water => Formate + Ammonium | cytosol | 3.5.1.49 | - | -
FDH: Formate Dehydrogenase | Formate + Nicotinamide adenine dinucleotide => Carbon dioxide + Nicotinamide adenine dinucleotide - reduced | cytosol | 1.2.1.2 | B795_RS0111550 or B795_RS0111545 | -
GCALDL: Glycoaldehyde:CO2 ligase | Carbon dioxide + glycolaldehyde => proton + 3-hydroxypyruvate | cytosol | 4.1.1.40 | B795_RS0101695 or B795_RS0102605 or B795_RS0109030 or DS737_RS13330 or WP_005082521.1 | -
HPYRI: hydroxypyruvate isomerase | 3-hydroxypyruvate <=> 2-Hydroxy-3-oxopropanoate | cytosol | 5.3.1.22 | B795_RS0106855 | -
TRSAR: tartronate semialdehyde reductase irreversible | 2-Hydroxy-3-oxopropanoate + proton + Nicotinamide adenine dinucleotide - reduced => D-glycerate + Nicotinamide adenine dinucleotide | cytosol | - | (WP_017396601.1 or B795_RS0106860) or (B795_RS0106860 or WP_017396601.1) | -
TRSARry: tartronate semialdehyde reductase, NADP | 2-Hydroxy-3-oxopropanoate + proton + Nicotinamide adenine dinucleotide phosphate - reduced <=> D-glycerate + Nicotinamide adenine dinucleotide phosphate | cytosol | 1.1.1.60 | (WP_017396601.1 or B795_RS0106860) or (B795_RS0106860 or WP_017396601.1) | -
GLFRDO: glu-L[c]:ferredoxin oxidoreductase (transaminating) | Oxidized ferredoxin + 2 L-glutamate <=> 2-Oxoglutarate + Reduced ferredoxin + L-glutamine | cytosol | 1.4.7.1 | 1221299.3.2602_5.peg | -
GLXS: Glyoxylate synthase, reversible | Coenzyme A + proton + L-malate <=> Acetyl-CoA + glyoxylate + Water | cytosol | 2.3.3.9 | 1221299.3.444_45.peg | -
GLXO1: Glyoxylate Oxidase | glyoxylate + Water + Nicotinamide adenine dinucleotide => 2 proton + Nicotinamide adenine dinucleotide - reduced + oxalate(2-) | cytosol | - | B795_RS0108700 or WP_017396620.1 or B795_RS0106985 or B795_RS0114725 or WP_005089821.1 or WP_008942065.1 or B795_RS0107730 or B795_RS0108705 | -
GLYCLTDx: Glycolate dehydrogenase (NAD) | glyoxylate + proton + Nicotinamide adenine dinucleotide - reduced => glycolate + Nicotinamide adenine dinucleotide | cytosol | 1.1.1.26 | (B795_RS0103825 and B795_RS0103825) or B795_RS0103825 | -
GLYCLTDy: Glycolate Dehydrogenase (NADP) | glyoxylate + proton + Nicotinamide adenine dinucleotide phosphate - reduced => glycolate + Nicotinamide adenine dinucleotide phosphate | cytosol | 1.1.1.79 | B795_RS0103825 and B795_RS0103825 | -
PGLYCP: Phosphoglycolate Phosphatase | 2-phosphonatoglycolate(3-) + Water => glycolate + hydrogenphosphate | cytosol | 3.1.3.18 | B795_RS0114340 or WP_008942485.1 or B795_RS0110565 | -